3-methylbutanol biosynthesis (engineered) in an organism or community that the file does not name
Subsystem of L_lactis_NZ9000 (DriesClose/Validation-PaRMMoSaHN), a genome-scale metabolic model of an organism or community that the file does not name. It holds 25 reactions and 11 genes.

- NAD + Ethanol <=> H+ + NADH + Acetaldehyde in the cytosol. Ethanol:NAD+ oxidoreductase (EC 1.1.1.1), encoded by KDHFCO_04990 or KDHFCO_12640.
- NAD + D-erythro-3-Methylmalate => CO2 + NADH + 2-Oxobutyrate in the cytosol. (2R,3S)-3-methylmalate:NAD+ oxidoreductase (EC 1.1.1.85), encoded by KDHFCO_06725.
- NAD + Glycerol <=> H+ + NADH + D-Glyceraldehyde in the cytosol. Glycerol:NAD+ oxidoreductase (EC 1.1.1.1), encoded by KDHFCO_01455 or KDHFCO_01865 or KDHFCO_04990 or KDHFCO_06540 or KDHFCO_10675 or KDHFCO_12640.
- H2O + Acetyl-CoA + 3-Methyl-2-oxobutanoate => H+ + CoA + 2-Isopropylmalate in the cytosol. acetyl-CoA:3-methyl-2-oxobutanoate C-acetyltransferase (thioester-hydrolysing, carboxymethyl-forming) (EC 2.3.3.13, 4.1.3.12), encoded by KDHFCO_06730.
- 2-Isopropylmalate <=> H2O + 2-Isopropylmaleate in the cytosol. 2-Isopropylmalate hydro-lyase (EC 4.2.1.33), encoded by KDHFCO_06705 and KDHFCO_06715.
- 3-Isopropylmalate <=> H2O + 2-Isopropylmaleate in the cytosol. 3-Isopropylmalate hydro-lyase (EC 4.2.1.33), encoded by KDHFCO_06705 and KDHFCO_06715.
- 2-Isopropylmalate <=> 3-Isopropylmalate in the cytosol. 3-isopropylmalate dehydratase (EC 4.2.1.33), encoded by KDHFCO_06705 and KDHFCO_06715.
- NAD + 3-Isopropylmalate <=> H+ + NADH + 2-isopropyl-3-oxosuccinate in the cytosol. 3-Isopropylmalate:NAD+ oxidoreductase (EC 1.1.1.85), encoded by KDHFCO_06725.
- NAD + 3-Isopropylmalate => CO2 + NADH + 4MOP in the cytosol. 3-isopropylmalate dehydrogenase (EC 1.1.1.85), encoded by KDHFCO_06725.
- NAD + Retinol <=> H+ + NADH + Retinal in the cytosol. Retinol:NAD+ oxidoreductase (EC 1.1.1.1), encoded by KDHFCO_00495 or KDHFCO_04990 or KDHFCO_12640.
- H+ + NADH + Propanal <=> NAD + Optal in the cytosol. Propane-1,3-diol:NAD+ 1-oxidoreductase (EC 1.1.1.1), encoded by KDHFCO_04990 or KDHFCO_12640.
- NAD + 2-phenylethanol <=> H+ + NADH + alpha-Tolualdehyde in the cytosol. Phenylethylalcohol:NAD+ oxidoreductase (EC 1.1.1.1), encoded by KDHFCO_04990 or KDHFCO_12640.
- H+ + 3MOP => CO2 + 2-Methylbutanal in the cytosol. (3S)-3-Methyl-2-oxopentanoate carboxy-lyase (EC 4.1.1.72), no gene assigned.
- NAD + Tyrosol <=> H+ + NADH + 4-Hydroxyphenylacetaldehyde in the cytosol. 4-Hydroxyphenylethanol:NAD+ oxidoreductase (EC 1.1.1.1), encoded by KDHFCO_04990 or KDHFCO_12640.
- NAD + 5beta-Cholestane-3alpha,7alpha,26-triol <=> H+ + NADH + 3alpha,7alpha-Dihydroxy-5beta-cholestan-26-al in the cytosol. rxn03282 (EC 1.1.1.1), encoded by KDHFCO_04990 or KDHFCO_12640.
- NAD + 3,4-Dihydroxyphenylethyleneglycol <=> H+ + NADH + 3,4-Dihydroxymandelaldehyde in the cytosol. 3,4-Dihydroxyphenylethyleneglycol:NAD+ oxidoreductase (EC 1.1.1.1), encoded by KDHFCO_04990 or KDHFCO_12640.
- NAD + Isoamyl alcohol <=> H+ + NADH + 3-Methylbutanal in the cytosol. 3-Methylbutanol:NAD(P) oxidoreductase (EC 1.1.1.1), encoded by KDHFCO_04990 or KDHFCO_12640.
- NAD + 1-Naphthalenemethanol <=> H+ + NADH + 1-Naphthaldehyde in the cytosol. 1-hydroxymethylnaphthalene:NAD+ oxidoreductase (EC 1.1.1.1), encoded by KDHFCO_04990 or KDHFCO_12640.
- NAD + (2-Naphthyl)methanol <=> H+ + NADH + 2-Naphthaldehyde in the cytosol. (2-naphthyl)methanol:NAD+ oxidoreductase (EC 1.1.1.1), encoded by KDHFCO_04990 or KDHFCO_12640.
- H+ + NADH + Chloral hydrate => H2O + NAD + Trichloroethanol in the cytosol. Trichloroethanol:NAD+ oxidoreductase (EC 1.1.1.1), encoded by KDHFCO_04990 or KDHFCO_12640.
- H+ + NADH + Aldophosphamide <=> NAD + Alcophosphamide in the cytosol. alcophosphamide:NAD+ oxidoreductase (EC 1.1.1.1), encoded by KDHFCO_04990 or KDHFCO_12640.
- NAD + 2-Phenyl-1,3-propanediol monocarbamate <=> H+ + NADH + 3-Carbamoyl-2-phenylpropionaldehyde in the cytosol. 2-phenyl-1,3-propanediol monocarbamate:NAD+ oxidoreductase (EC 1.1.1.1), encoded by KDHFCO_04990 or KDHFCO_12640.
- NAD + 4-Hydroxy-5-phenyltetrahydro-1,3-oxazin-2-one <=> H+ + NADH + 5-Phenyl-1,3-oxazinane-2,4-dione in the cytosol. 4-hydroxy-5-phenyltetrahydro-1,3-oxazin-2-one:NAD+ oxidoreductase (EC 1.1.1.1), encoded by KDHFCO_04990 or KDHFCO_12640.
- NAD + trans-3-Chloro-2-propene-1-ol <=> H+ + NADH + 3-Chloroallyl aldehyde in the cytosol. trans-3-Chloro-2-propene-1-ol:NAD+ oxidoreductase (EC 1.1.1.1), encoded by KDHFCO_04990 or KDHFCO_12640.
- NAD + cis-3-Chloro-2-propene-1-ol <=> H+ + NADH + cis-3-Chloroallyl aldehyde in the cytosol. cis-3-Chloro-2-propene-1-ol:NAD+ oxidoreductase (EC 1.1.1.1), encoded by KDHFCO_04990 or KDHFCO_12640.

Genes: KDHFCO_04990, KDHFCO_12640, KDHFCO_06725, KDHFCO_01455, KDHFCO_01865, KDHFCO_06540, KDHFCO_10675, KDHFCO_06730, KDHFCO_00495, KDHFCO_06705, KDHFCO_06715